One subsystem of . (ModelSEED/MicrobiomeNotebooks), a genome-scale metabolic model of Veillonella dispar ATCC 17748: 10 reactions and 8 genes.
The model file names no subsystems; reactions are grouped by the subsystem or pathway that their identifiers have in BiGG, VMH, KEGG or MetaCyc, so a group may be only a fragment of its pathway.

- NADP + 2-C-methyl-D-erythritol4-phosphate ⇌ NADPH + H+ + 1-deoxy-D-xylulose5-phosphate in the cytosol. 1-Deoxy-D-xylulose-5-phosphate isomeroreductase (EC 1.1.1.267), encoded by NBPJEL_05340.
- NADH + H+ + 1-Hydroxy-2-methyl-2-butenyl 4-diphosphate → H2O + NAD + DMAPP in the cytosol. 1-hydroxy-2-methyl-2-(E)-butenyl 4-diphosphate reductase (dmpp) (EC 1.17.1.2), encoded by NBPJEL_05500.
- Isopentenyldiphosphate + DMAPP → PPi + H+ + Geranyldiphosphate in the cytosol. Dimethylallyl-diphosphate:isopentenyl-diphosphate (EC 2.5.1.1), no gene assigned.
- Isopentenyldiphosphate + Geranyldiphosphate → PPi + H+ + Farnesyldiphosphate in the cytosol. Geranyl-diphosphate:isopentenyl-diphosphate geranyltrans-transferase (EC 2.5.1.10), encoded by NBPJEL_05055.
- 4 Isopentenyldiphosphate + Farnesyldiphosphate → 4 PPi + 4 H+ + all-trans-Heptaprenyl diphosphate in the cytosol. (2E,6E)-farnesyl-diphosphate:isopentenyl-diphosphate farnesyltranstransferase (adding 4 isopentenyl units) (EC 2.5.1.30), encoded by NBPJEL_03070.
- Isopentenyldiphosphate + Farnesyldiphosphate → PPi + H+ + Geranylgeranyl diphosphate in the cytosol. trans,trans-Farnesyl-diphosphate:isopentenyl-diphosphate farnesyltranstransferase (EC 2.5.1.29), no gene assigned.
- CTP + 2-C-methyl-D-erythritol4-phosphate → PPi + 4--cytidine5-diphospho-2-C-methyl-D-erythritol in the cytosol. CTP: 2-C-Methyl-D-erythritol 4-phosphate cytidylyltransferase (EC 2.7.7.60), encoded by NBPJEL_04340 or NBPJEL_06235 or NBPJEL_06240.
- ATP + 4--cytidine5-diphospho-2-C-methyl-D-erythritol → ADP + H+ + 2-phospho-4--cytidine5-diphospho-2-C-methyl-D-erythritol in the cytosol. ATP:4-(Cytidine 5'-diphospho)-2-C-methyl-D-erythritol 2-phosphotransferase (EC 2.7.1.148), encoded by NBPJEL_08290.
- 2-phospho-4--cytidine5-diphospho-2-C-methyl-D-erythritol ⇌ CMP + 2-C-methyl-D-erythritol2-4-cyclodiphosphate in the cytosol. 2-Phospho-4-(cytidine 5'-diphospho)-2-C-methyl-D-erythritol CMP-lyase (cyclizing) (EC 4.6.1.12), encoded by NBPJEL_04340.
- NADPH + H+ + 1-Hydroxy-2-methyl-2-butenyl 4-diphosphate → H2O + NADP + Isopentenyldiphosphate in the cytosol. isopentenyl-diphosphate:NAD(P)+ oxidoreductase (EC 1.17.1.2), encoded by NBPJEL_05500.

Subsystem: Terpenoid backbone biosynthesis